One subsystem of 174.80 (emmamglass/PATHGENN), a genome-scale metabolic model of Leptospira borgpetersenii: 18 reactions and 13 genes.
The model file names no subsystems; reactions are grouped by the subsystem or pathway that their identifiers have in BiGG, VMH, KEGG or MetaCyc, so a group may be only a fragment of its pathway.
The model names genes by KEGG entries, such as lbj:LBJ_2808. These are probably homologs, not this organism's own genes.

1. Valine--Pyruvate Aminotransferase, EC 2.6.1.66
   L-Valine + Pyruvate ⇌ 3-Methyl-2-oxobutanoate + L-Alanine  (cytosol)
   Genes: lbj:LBJ_2808 or lmay:DPV73_00625

2. 2-Isopropylmalate Synthase, EC 2.3.3.13, 4.1.3.12
   H2O + Acetyl-CoA + 3-Methyl-2-oxobutanoate → 2-Isopropylmalate + CoA + H+  (cytosol)
   Genes: lbj:LBJ_1362 or lbj:LBJ_2321

3. Isopropylmalate Isomerase, EC 4.2.1.33
   2-Isopropylmalate ⇌ 2-Isopropylmaleate + H2O  (cytosol)
   Genes: lbj:LBJ_1913 or lbj:LBJ_1912

4. Isopropylmalate Isomerase, EC 4.2.1.33
   3-Isopropylmalate ⇌ H2O + 2-Isopropylmaleate  (cytosol)
   Genes: lbj:LBJ_1913 or lbj:LBJ_1912

5. (S)-2-acetolactate pyruvate-lyase (carboxylating), EC 2.2.1.6, 4.1.3.18
   2 Pyruvate + H+ → CO2 + (2S)-2-hydroxy-2-methyl-3-oxobutanoate  (cytosol)
   Genes: lbj:LBJ_1076 or rub:GBA63_11955 or lbj:LBJ_1077

6. (R)-2,3-Dihydroxy-3-methylbutanoate:NADP+ oxidoreductase (isomerizing), EC 1.1.1.86
   NADPH + H+ + (2S)-2-hydroxy-2-methyl-3-oxobutanoate ⇌ (2R)-2,3-dihydroxy-3-methylbutanoate + NADP  (cytosol)
   Genes: lbj:LBJ_2914

7. (R)-2,3-Dihydroxy-3-methylbutanoate hydro-lyase, EC 4.2.1.9
   (2R)-2,3-dihydroxy-3-methylbutanoate → H2O + 3-Methyl-2-oxobutanoate  (cytosol)
   Genes: lbj:LBJ_2063

8. (S)-2-Acetolactate methylmutase, EC 1.1.1.86, 5.4.99.3
   (2S)-2-hydroxy-2-methyl-3-oxobutanoate ⇌ 2-Oxo-3-hydroxyisovalerate  (cytosol)
   Genes: lbj:LBJ_2914

9. (R)-2,3-Dihydroxy-3-methylbutanoate:NADP+ oxidoreductase, EC 1.1.1.86
   NADP + 2,3-Dihydroxy-isovalerate ⇌ NADPH + H+ + 2-Oxo-3-hydroxyisovalerate  (cytosol)
   Genes: lbj:LBJ_2914

10. (2R,3S)-3-isopropylmalate:NAD+ oxidoreductase, EC 1.1.1.85
   NAD + 3-Isopropylmalate ⇌ 2-isopropyl-3-oxosuccinate + NADH + H+  (cytosol)
   Genes: lbj:LBJ_1863

11. (R)-2,3-Dihydroxy-3-methylpentanoate:NADP+ oxidoreductase, EC 1.1.1.86
   2,3-Dihydroxy-3-methylvalerate + NADP ⇌ NADPH + H+ + (R)-3-Hydroxy-3-methyl-2-oxopentanoate  (cytosol)
   Genes: lbj:LBJ_2914

12. (S)-2-Aceto-2-hydroxybutanoate:NADP+ oxidoreductase (isomerizing), EC 1.1.1.86, 5.4.99.3
   2-Aceto-2-hydroxybutanoate ⇌ (R)-3-Hydroxy-3-methyl-2-oxopentanoate  (cytosol)
   Genes: lbj:LBJ_2914

13. (R)-citramalate synthase, EC 2.3.1.182
   H2O + Pyruvate + Acetyl-CoA → CoA + H+ + D-Citramalate  (cytosol)
   Genes: lbj:LBJ_1280

14. (R)-2-Methylmalate Hydro-Lyase, EC 4.2.1.35
   D-Citramalate ⇌ H2O + Citraconate  (cytosol)
   Genes: lbj:LBJ_1913 or lbj:LBJ_1912

15. 2-methylmaleate hydratase
   Citraconate + H2O ⇌ D-erythro-3-Methylmalate  (cytosol)
   Genes: lbj:LBJ_1913 or lbj:LBJ_1912

16. (2R,3S)-3-methylmalate:NAD+ oxidoreductase, EC 1.1.1.85
   NAD + D-erythro-3-Methylmalate → NADH + CO2 + 2-Oxobutyrate  (cytosol)
   Genes: lbj:LBJ_1863

17. Acetolactate Synthase, EC 2.2.1.6
   Pyruvate + H+ + 2-Oxobutyrate ⇌ CO2 + 2-Aceto-2-hydroxybutanoate  (cytosol)
   Genes: lbj:LBJ_1076 or rub:GBA63_11955 or lbj:LBJ_1077

18. Dihydroxy-Acid Dehydratase, EC 4.2.1.9
   2,3-Dihydroxy-3-methylvalerate → H2O + 3MOP  (cytosol)
   Genes: lbj:LBJ_2063

Subsystem: Valine, leucine and isoleucine biosynthesis